blankName (QuantitativeBiology/ai-hackathon-humangem): Fatty acid oxidation (part 2 of 3)
Organism: Homo sapiens
441 reactions and 70 genes.

153. Fatty Acid Beta Oxidation (C18:4->C16:4), Mitochondrial (MAR05365)
   (6Z,9Z,12Z,15Z)-octadecatetraenoyl-CoA + CoA + FAD + H2O + NAD+ -> acetyl-CoA + FADH2 + H+ + NADH + 4,7,10,13-Hexadecatetraenoyl Coenzyme A  (mitochondria)
   Genes: ACADVL and HADHA and HADHB
   Evidence: PMID 20195903, 20490924, 17143551

154. Fatty Acid Beta Oxidation (C16:4->C16:5), Mitochondrial (MAR05298)
   FAD + 4,7,10,13-Hexadecatetraenoyl Coenzyme A -> FADH2 + 2,4,7,10,13-Hexadecapentaenoyl Coenzyme A  (mitochondria)
   Genes: ACADVL
   Evidence: PMID 17374501

155. Fatty Acid Beta Oxidation (C16:5->C16:4), Mitochondrial (MAR05312)
   H+ + NADPH + 2,4,7,10,13-Hexadecapentaenoyl Coenzyme A -> NADP+ + 3,7,10,13-Hexadecatetraenoyl Coenzyme A  (mitochondria)
   Genes: DECR1
   Evidence: PMID 7818482

156. Isomerization (C16:4), Mitochondrial (MAR05306)
   3,7,10,13-Hexadecatetraenoyl Coenzyme A -> 2,7,10,13-Hexadecatetraenoyl Coenzyme A  (mitochondria)
   Genes: ECI1
   Evidence: PMID 15351645

157. Fatty Acid Beta Oxidation (C16:4->C14:3), Mitochondrial (MAR05242)
   CoA + H2O + NAD+ + 2,7,10,13-Hexadecatetraenoyl Coenzyme A -> acetyl-CoA + H+ + NADH + 5,8,11-Tetradecatrienoyl Coenzyme A  (mitochondria)
   Genes: HADHA and HADHB
   Evidence: PMID 20195903, 20490924, 17143551

158. Beta Oxidation of Long Chain Fatty Acid (MAR00930), EC 4.2.1.74
   (7Z,10Z,13Z,16Z)-docosatetraenoyl-CoA + CoA + FAD + H2O + NAD+ -> acetyl-CoA + arachidonyl-CoA + FADH2 + H+ + NADH  (mitochondria)
   Genes: ACADM or ACADS
   MetaNetX MNXR99349

159. Beta Oxidation of Long Chain Fatty Acid (MAR00916), EC 1.3.99.3
   arachidonyl-CoA + 9 CoA + 5 FAD + 9 H2O + 9 NAD+ -> 10 acetyl-CoA + 5 FADH2 + 9 H+ + 9 NADH  (mitochondria)
   Genes: ACADM or ACADS
   Evidence: PMID 2565344, 3035565
   MetaNetX MNXR99340

160. Acyl Coenzyme A Oxidase (MAR03366), EC 1.3.3.6
   arachidonyl-CoA + O2 -> 2-trans-cis,cis,cis,cis-4,8,11,14-eicosapentaenoyl-CoA + H2O2  (mitochondria)
   Genes: ACOX1
   Evidence: PMID 10407780, 7775433

161. Beta Oxidation of Long Chain Fatty Acid (MAR00970), EC 4.2.1.74
   (4Z,7Z,10Z,13Z,16Z,19Z)-docosahexaenoyl-CoA + CoA + H2O + NAD+ -> (5Z,8Z,11Z,14Z,17Z)-eicosapentaenoyl-CoA + acetyl-CoA + H+ + NADH  (mitochondria)
   Genes: (ACADL and ECI1 and ECH1 and DECR1 and HADHA and HADHB) or (ACADL and ECI2 and ECH1 and DECR1 and HADHA and HADHB) or (ACAD9 and ECI1 and ECH1 and DECR1 and HADHA and HADHB) or (ACAD9 and ECI2 and ECH1 and DECR1 and HADHA and HADHB)
   Evidence: PMID 2565344, 3035565
   MetaNetX MNXR99356

162. Beta Oxidation of Fatty Acid (MAR00923), EC 4.2.1.74
   (5Z,8Z,11Z,14Z,17Z)-eicosapentaenoyl-CoA + CoA + H2O + NAD+ -> (6Z,9Z,12Z,15Z)-octadecatetraenoyl-CoA + acetyl-CoA + H+ + NADH  (mitochondria)
   Genes: ACADM or ACADS
   MetaNetX MNXR99344

163. Beta Oxidation of Long Chain Fatty Acid (MAR00975), EC 4.2.1.74
   (15Z)-tetracosenoyl-CoA + 3 CoA + 3 FAD + 3 H2O + 3 NAD+ -> 3 acetyl-CoA + 3 FADH2 + 3 H+ + 3 NADH + oleoyl-CoA  (peroxisome)
   Genes: (ACAA1 and HSD17B4 and ACOX1) or (ACAA1 and EHHADH and ACOX1)
   MetaNetX MNXR99361

164. Beta Oxidation of Long Chain Fatty Acid (MAR00977), EC 4.2.1.74
   (9Z,12Z,15Z,18Z)-tetracosatetraenoyl-CoA + CoA + FAD + H2O + NAD+ -> acetyl-CoA + FADH2 + H+ + NADH + (7Z,10Z,13Z,16Z)-docosatetraenoyl-CoA  (peroxisome)
   Genes: (ACAA1 and HSD17B4 and ACOX1) or (ACAA1 and EHHADH and ACOX1)
   MetaNetX MNXR99363

165. Beta Oxidation of Long Chain Fatty Acid (MAR00978), EC 4.2.1.74
   (9Z,12Z,15Z,18Z,21Z)-tetracosapentaenoyl-CoA + CoA + FAD + H2O + NAD+ -> acetyl-CoA + FADH2 + H+ + NADH + (7Z,10Z,13Z,16Z,19Z)-docosapentaenoyl-CoA  (peroxisome)
   Genes: (ACAA1 and HSD17B4 and ACOX1) or (ACAA1 and EHHADH and ACOX1)
   MetaNetX MNXR99364

166. Beta Oxidation of Long Chain Fatty Acid (MAR00982), EC 4.2.1.74
   (6Z,9Z,12Z,15Z,18Z)-tetracosapentaenoyl-CoA + CoA + FAD + H2O + NAD+ -> (4Z,7Z,10Z,13Z,16Z)-docosapentaenoyl-CoA + acetyl-CoA + FADH2 + H+ + NADH  (peroxisome)
   Genes: (ACAA1 and HSD17B4 and ACOX1) or (ACAA1 and EHHADH and ACOX1)
   MetaNetX MNXR99365

167. Beta Oxidation of Long Chain Fatty Acid (MAR00968), EC 4.2.1.74
   (4Z,7Z,10Z,13Z,16Z)-docosapentaenoyl-CoA + CoA + FAD + H2O + NAD+ -> acetyl-CoA + FADH2 + H+ + NADH + (5Z,8Z,11Z,14Z,17Z)-eicosapentaenoyl-CoA  (peroxisome)
   Genes: (ACAA1 and HSD17B4 and ACOX1) or (ACAA1 and EHHADH and ACOX1)
   MetaNetX MNXR99352

168. Beta Oxidation of Long Chain Fatty Acid (MAR00927), EC 4.2.1.74
   CoA + H2O + NAD+ + (5Z,8Z,11Z,14Z,17Z)-eicosapentaenoyl-CoA -> acetyl-CoA + H+ + NADH + (6Z,9Z,12Z,15Z)-octadecatetraenoyl-CoA  (peroxisome)
   Genes: (ACAA1 and EHHADH and ACOX1) or (ACAA1 and HSD17B4 and ACOX1)
   MetaNetX MNXR99344

169. Beta Oxidation of Long Chain Fatty Acid (MAR00833), EC 4.2.1.74
   5 CoA + FAD + 5 H2O + 5 NAD+ + (6Z,9Z,12Z,15Z)-octadecatetraenoyl-CoA -> 5 acetyl-CoA + FADH2 + 5 H+ + 5 NADH + octanoyl-CoA  (peroxisome)
   Genes: (ACAA1 and HSD17B4 and ACOX1) or (ACAA1 and EHHADH and ACOX1)
   MetaNetX MNXR99331

170. Fatty Acid Beta Oxidation (C18:4->C16:4), Peroxisomal (MAR05366)
   CoA + FAD + H2O + NAD+ + (6Z,9Z,12Z,15Z)-octadecatetraenoyl-CoA -> acetyl-CoA + FADH2 + H+ + NADH + 4,7,10,13-Hexadecatetraenoyl Coenzyme A  (peroxisome)
   Genes: ACAA1 and EHHADH and HSD17B4 and ACOX1
   Evidence: PMID 20558530

171. Fatty Acid Beta Oxidation (C16:4->C16:5), Peroxisomal (MAR05300)
   FAD + 4,7,10,13-Hexadecatetraenoyl Coenzyme A -> FADH2 + 2,4,7,10,13-Hexadecapentaenoyl Coenzyme A  (peroxisome)
   Genes: ACOX1
   Evidence: PMID 18536048, 17458872

172. Fatty Acid Beta Oxidation (C16:5->C16:4), Peroxisomal (MAR05321)
   H+ + NADPH + 2,4,7,10,13-Hexadecapentaenoyl Coenzyme A -> NADP+ + 3,7,10,13-Hexadecatetraenoyl Coenzyme A  (peroxisome)
   Genes: DECR2
   Evidence: PMID 11514237

173. Isomerization (C16:4), Peroxisomal (MAR05309)
   3,7,10,13-Hexadecatetraenoyl Coenzyme A -> 2,7,10,13-Hexadecatetraenoyl Coenzyme A  (peroxisome)
   Genes: EHHADH or ECI2
   Evidence: PMID 1495956, 2303409, 10419495, 3582650

174. Fatty Acid Beta Oxidation (C16:4->C14:3), Peroxisomal (MAR05256)
   CoA + H2O + NAD+ + 2,7,10,13-Hexadecatetraenoyl Coenzyme A -> acetyl-CoA + H+ + NADH + 5,8,11-Tetradecatrienoyl Coenzyme A  (peroxisome)
   Genes: ACAA1 and EHHADH and HSD17B4
   Evidence: PMID 7876265, 20558530

175. Fatty Acid Beta Oxidation (C14:3->C12:3), Peroxisomal (MAR05178)
   CoA + FAD + H2O + NAD+ + 5,8,11-Tetradecatrienoyl Coenzyme A -> acetyl-CoA + FADH2 + H+ + NADH + 3,6,9-Dodecatrienoyl Coenzyme A  (peroxisome)
   Genes: ACAA1 and EHHADH and HSD17B4 and ACOX1
   Evidence: PMID 20558530

176. Isomerization (C12:3), Peroxisomal (MAR05093)
   3,6,9-Dodecatrienoyl Coenzyme A -> 2,6,9-Dodecatrienoyl Coenzyme A  (peroxisome)
   Genes: EHHADH or ECI2
   Evidence: PMID 1495956, 2303409, 10419495, 3582650

177. Fatty Acid Beta Oxidation (C12:3->C10:2), Peroxisomal (MAR05086)
   CoA + H2O + NAD+ + 2,6,9-Dodecatrienoyl Coenzyme A -> acetyl-CoA + H+ + NADH + 4,7-Decadienoyl Coenzyme A  (peroxisome)
   Genes: ACAA1 and EHHADH and HSD17B4
   Evidence: PMID 20558530, 20064629

178. Fatty Acid Beta Oxidation (C10:2->C10:3), Peroxisomal (MAR04981)
   FAD + 4,7-Decadienoyl Coenzyme A -> FADH2 + 2,4,7-Decatrienoyl Coenzyme A  (peroxisome)
   Genes: ACOX1
   Evidence: PMID 18536048, 17458872

179. Fatty Acid Beta Oxidation (C10:3->C10:2), Peroxisomal (MAR05017)
   H+ + NADPH + 2,4,7-Decatrienoyl Coenzyme A -> NADP+ + 3,7-Decadienoyl Coenzyme A  (peroxisome)
   Genes: DECR2
   Evidence: PMID 11514237

180. Isomerization (C10:2), Peroxisomal (MAR04991)
   3,7-Decadienoyl Coenzyme A -> 2,7-Decadienoyl Coenzyme A  (peroxisome)
   Genes: EHHADH or ECI2
   Evidence: PMID 1495956, 2303409, 10419495, 3582650

181. Fatty Acid Beta Oxidation (C10:2->C8:1), Peroxisomal (MAR04987)
   CoA + H2O + NAD+ + 2,7-Decadienoyl Coenzyme A -> acetyl-CoA + H+ + NADH + 5-Octenoyl Coenzyme A  (peroxisome)
   Genes: ACAA1 and EHHADH and HSD17B4
   Evidence: PMID 20558530

182. Fatty Acid Beta Oxidation (C8:1->C6:1), Peroxisomal (MAR06322)
   CoA + FAD + H2O + NAD+ + 5-Octenoyl Coenzyme A -> acetyl-CoA + FADH2 + H+ + NADH + 3-Hexenoyl Coenzyme A  (peroxisome)
   Genes: ACAA1 and EHHADH and HSD17B4 and ACOX1
   Evidence: PMID 20558530

183. Isomerization (C6:1), Peroxisomal (MAR06282)
   3-Hexenoyl Coenzyme A -> (2E)-hexenoyl-CoA  (peroxisome)
   Genes: EHHADH or ECI2
   Evidence: PMID 1495956, 2303409, 10419495, 3582650

184. Fatty Acid Beta Oxidation (C6:1->C4:0), Peroxisomal (MAR06280)
   (2E)-hexenoyl-CoA + CoA + H2O + NAD+ -> acetyl-CoA + butyryl-CoA + H+ + NADH  (peroxisome)
   Genes: ACAA1 and EHHADH and HSD17B4
   Evidence: PMID 20064629

185. Fatty Acid Beta Oxidation (C22:5->C22:6), Peroxisomal (MAR05382)
   (4Z,7Z,10Z,13Z,16Z)-docosapentaenoyl-CoA + FAD -> FADH2 + 2,4,7,10,13,16-Docosahexenoyl Coenzyme A  (peroxisome)
   Genes: ACOX1
   Evidence: PMID 18536048, 17458872

186. Fatty Acid Beta Oxidation (C22:6->C22:5), Peroxisomal (MAR05405)
   H+ + NADPH + 2,4,7,10,13,16-Docosahexenoyl Coenzyme A -> NADP+ + 3,7,10,13,16-Docosapentenoyl Coenzyme A  (peroxisome)
   Genes: DECR2
   Evidence: PMID 11514237

187. Isomerization (C22:5), Peroxisomal (MAR05402)
   3,7,10,13,16-Docosapentenoyl Coenzyme A -> 2,7,10,13,16-Docosapentenoyl Coenzyme A  (peroxisome)
   Genes: EHHADH or ECI2
   Evidence: PMID 1495956, 2303409, 10419495, 3582650

188. Fatty Acid Beta Oxidation (C22:5->C20:4), Peroxisomal (MAR05379)
   CoA + H2O + NAD+ + 2,7,10,13,16-Docosapentenoyl Coenzyme A -> acetyl-CoA + H+ + NADH + 5,8,11,14-Eicosatetraenoyl Coenzyme A  (peroxisome)
   Genes: ACAA1 and EHHADH and HSD17B4
   Evidence: PMID 20064629

189. Fatty Acid Beta Oxidation (C20:4->C20:5), Peroxisomal (MAR05374)
   FAD + 5,8,11,14-Eicosatetraenoyl Coenzyme A -> FADH2 + 2,5,8,11,14-Eicosapentaenoyl Coenzyme A  (peroxisome)
   Genes: ACOX1
   Evidence: PMID 18536048, 17458872

190. Fatty Acid Beta Oxidation (C20:5->C18:4), Peroxisomal (MAR05375)
   CoA + H2O + NAD+ + 2,5,8,11,14-Eicosapentaenoyl Coenzyme A -> acetyl-CoA + H+ + NADH + 3,6,9,12-Octadecatetraenoyl Coenzyme A  (peroxisome)
   Genes: ACAA1 and EHHADH and HSD17B4
   Evidence: PMID 20064629

191. Isomerization (C18:4), Peroxisomal (MAR05368)
   3,6,9,12-Octadecatetraenoyl Coenzyme A -> 2,6,9,12-Octadecatetraenoyl Coenzyme A  (peroxisome)
   Genes: EHHADH or ECI2
   Evidence: PMID 1495956, 2303409, 10419495, 3582650

192. Fatty Acid Beta Oxidation (C18:4->C16:3), Peroxisomal (MAR05364)
   CoA + H2O + NAD+ + 2,6,9,12-Octadecatetraenoyl Coenzyme A -> acetyl-CoA + H+ + NADH + 4,7,10-Hexadecatrienoyl Coenzyme A  (peroxisome)
   Genes: ACAA1 and EHHADH and HSD17B4
   Evidence: PMID 20064629

193. Fatty Acid Beta Oxidation (C16:3->C16:4), Peroxisomal (MAR05196)
   FAD + 4,7,10-Hexadecatrienoyl Coenzyme A -> FADH2 + 2,4,7,10-Hexadecatetraenoyl Coenzyme A  (peroxisome)
   Genes: ACOX1
   Evidence: PMID 18536048, 17458872

194. Fatty Acid Beta Oxidation (C16:4->C16:3), Peroxisomal (MAR05293)
   H+ + NADPH + 2,4,7,10-Hexadecatetraenoyl Coenzyme A -> NADP+ + 3,7,10-Hexadecatrienoyl Coenzyme A  (peroxisome)
   Genes: DECR2
   Evidence: PMID 11514237

195. Isomerization (C16:3), Peroxisomal (MAR05235)
   3,7,10-Hexadecatrienoyl Coenzyme A -> 2,7,10-Hexadecatrienoyl Coenzyme A  (peroxisome)
   Genes: EHHADH or ECI2
   Evidence: PMID 1495956, 2303409, 10419495, 3582650

196. Fatty Acid Beta Oxidation (C16:3->C14:2), Peroxisomal (MAR05193)
   CoA + H2O + NAD+ + 2,7,10-Hexadecatrienoyl Coenzyme A -> acetyl-CoA + H+ + NADH + 5,8-Tetradecadienoyl Coenzyme A  (peroxisome)
   Genes: ACAA1 and EHHADH and HSD17B4
   Evidence: PMID 20558530

197. Fatty Acid Beta Oxidation (C14:2->C12:2), Peroxisomal (MAR05175)
   CoA + FAD + H2O + NAD+ + 5,8-Tetradecadienoyl Coenzyme A -> acetyl-CoA + FADH2 + H+ + NADH + 3,6-Dodecadienoyl Coenzyme A  (peroxisome)
   Genes: ACAA1 and EHHADH and HSD17B4 and ACOX1
   Evidence: PMID 20558530

198. Isomerization (C12:2), Peroxisomal (MAR05081)
   3,6-Dodecadienoyl Coenzyme A -> 2,6-Dodecadienoyl Coenzyme A  (peroxisome)
   Genes: EHHADH or ECI2
   Evidence: PMID 1495956, 2303409, 10419495, 3582650

199. Fatty Acid Beta Oxidation (C12:2->C10:1), Peroxisomal (MAR06483)
   CoA + H2O + NAD+ + 2,6-Dodecadienoyl Coenzyme A -> 4-cis-decenoyl-CoA + acetyl-CoA + H+ + NADH  (peroxisome)
   Genes: ACAA1 and EHHADH and HSD17B4
   Evidence: PMID 20558530

200. MAR02818, EC 1.3.99.13
   4-cis-decenoyl-CoA + FAD -> 2-trans-4-cis-decadienoyl-CoA + FADH2  (peroxisome)
   Genes: ACOX3 or ACOX1
   Evidence: PMID 10407780, 11356167, 8973539, 18536048, 17458872

201. Fatty Acid Beta Oxidation (C10:2->C10:1), Peroxisomal (MAR04974)
   2-trans-4-cis-decadienoyl-CoA + H+ + NADPH -> NADP+ + trans-3-decenoyl-CoA  (peroxisome)
   Genes: DECR2
   Evidence: PMID 11514237

202. Beta Oxidation of Long Chain Fatty Acid (MAR01001), EC 4.2.1.74
   (6Z,9Z,12Z,15Z,18Z,21Z)-tetracosahexaenoyl-CoA + CoA + FAD + H2O + NAD+ -> (4Z,7Z,10Z,13Z,16Z,19Z)-docosahexaenoyl-CoA + acetyl-CoA + FADH2 + H+ + NADH  (peroxisome)
   Genes: (ACAA1 and HSD17B4 and ACOX1) or (ACAA1 and EHHADH and ACOX1)
   MetaNetX MNXR99366

203. Beta Oxidation of Long Chain Fatty Acid (MAR00972), EC 4.2.1.74
   (4Z,7Z,10Z,13Z,16Z,19Z)-docosahexaenoyl-CoA + CoA + H2O + NAD+ -> acetyl-CoA + H+ + NADH + (5Z,8Z,11Z,14Z,17Z)-eicosapentaenoyl-CoA  (peroxisome)
   Genes: (ACAA1 and HSD17B4 and ACOX1) or (ACAA1 and EHHADH and ACOX1)
   MetaNetX MNXR99356

204. Beta Oxidation of Long Chain Fatty Acid (MAR01005), EC 4.2.1.74
   CoA + FAD + H2O + hexacosanoyl-CoA + NAD+ -> acetyl-CoA + FADH2 + H+ + NADH + tetracosanoyl-CoA  (peroxisome)
   Genes: (ACAA1 and HSD17B4 and ACOX1) or (ACAA1 and EHHADH and ACOX1)
   MetaNetX MNXR99367

205. Beta Oxidation of Long Chain Fatty Acid (MAR00974), EC 4.2.1.74
   2 CoA + 2 FAD + 2 H2O + 2 NAD+ + tetracosanoyl-CoA -> 2 acetyl-CoA + eicosanoyl-CoA + 2 FADH2 + 2 H+ + 2 NADH  (peroxisome)
   Genes: (ACAA1 and HSD17B4 and ACOX1) or (ACAA1 and EHHADH and ACOX1)
   MetaNetX MNXR99359

206. Beta Oxidation of Long Chain Fatty Acid (MAR00872), EC 4.2.1.74
   CoA + eicosanoyl-CoA + FAD + H2O + NAD+ -> acetyl-CoA + FADH2 + H+ + NADH + stearoyl-CoA  (peroxisome)
   Genes: (ACAA1 and HSD17B4 and ACOX1) or (ACAA1 and EHHADH and ACOX1)
   MetaNetX MNXR99337

207. Beta Oxidation of Long Chain Fatty Acid (MAR00777), EC 2.3.1.16
   CoA + FAD + H2O + NAD+ + stearoyl-CoA -> acetyl-CoA + FADH2 + H+ + NADH + palmitoyl-CoA  (peroxisome)
   Genes: (ACAA1 and HSD17B4 and ACOX1) or (ACAA1 and EHHADH and ACOX1)
   MetaNetX MNXR99314

208. Beta Oxidation of Long Chain Fatty Acid (MAR00759), EC 4.2.1.74
   4 CoA + 4 FAD + 4 H2O + 4 NAD+ + palmitoyl-CoA -> 4 acetyl-CoA + 4 FADH2 + 4 H+ + 4 NADH + octanoyl-CoA  (peroxisome)
   Genes: (ACAA1 and HSD17B4 and ACOX1) or (ACAA1 and EHHADH and ACOX1)
   MetaNetX MNXR99298

209. Palmitoyl Coenzyme A:L-Carnitine O-Palmitoyltransferase (MAR02121), EC 2.3.1.21
   L-carnitine + palmitoyl-CoA <-> CoA + L-palmitoylcarnitine  (peroxisome)
   Genes: CPT1A and CPT2
   Evidence: PMID 1735445, 1988962, 2355017, 6361812, 7892212
   MetaNetX MNXR96384

210. Fatty Acid Beta Oxidation (C16->C14), Peroxisomal (MAR05327)
   CoA + FAD + H2O + NAD+ + palmitoyl-CoA -> acetyl-CoA + FADH2 + H+ + myristoyl-CoA + NADH  (peroxisome)
   Genes: ACAA1 and EHHADH and HSD17B4 and ACOX1
   Evidence: PMID 11411544, 7876265
   MetaNetX MNXR99296

211. Fatty Acid Beta Oxidation (C14->C12), Peroxisomal (MAR05180)
   CoA + FAD + H2O + myristoyl-CoA + NAD+ -> acetyl-CoA + FADH2 + H+ + lauroyl-CoA + NADH  (peroxisome)
   Genes: ACAA1 and EHHADH and HSD17B4 and ACOX1
   Evidence: PMID 11411544
   MetaNetX MNXR99283

212. Fatty Acid Beta Oxidation (C12->C10), Peroxisomal (MAR05097)
   CoA + FAD + H2O + lauroyl-CoA + NAD+ -> acetyl-CoA + decanoyl-CoA + FADH2 + H+ + NADH  (peroxisome)
   Genes: ACAA1 and EHHADH and HSD17B4 and ACOX1
   Evidence: PMID 11411544
   MetaNetX MNXR99274

213. Fatty Acid Beta Oxidation (C10->C8), Peroxisomal (MAR05025)
   CoA + decanoyl-CoA + FAD + H2O + NAD+ -> acetyl-CoA + FADH2 + H+ + NADH + octanoyl-CoA  (peroxisome)
   Genes: ACAA1 and EHHADH and HSD17B4 and ACOX1
   Evidence: PMID 11411544
   MetaNetX MNXR99263

214. Fatty Acid Beta Oxidation (C24->C22), Peroxisomal (MAR05431)
   CoA + FAD + H2O + NAD+ + tetracosanoyl-CoA -> acetyl-CoA + docosanoyl-CoA + FADH2 + H+ + NADH  (peroxisome)
   Genes: ACAA1 and EHHADH and HSD17B4 and ACOX1
   Evidence: PMID 2117919

215. Fatty Acid Beta Oxidation (C22->C20), Peroxisomal (MAR05421)
   CoA + docosanoyl-CoA + FAD + H2O + NAD+ -> acetyl-CoA + eicosanoyl-CoA + FADH2 + H+ + NADH  (peroxisome)
   Genes: ACAA1 and EHHADH and HSD17B4 and ACOX1
   Evidence: PMID 11124748

216. Transport into the Mitochondria (Carnitine) (MAR01441)
   hexacosanoylcarnitine [cytosol] <-> hexacosanoylcarnitine [mitochondria]
   Genes: SLC25A20
   MetaNetX MNXR100617

217. Heptadecanoate Transport into the Mitochondria (MAR01452), EC 1.1.1.88
   heptadecanoylcarnitine [cytosol] <-> heptadecanoylcarnitine [mitochondria]
   Genes: SLC25A20
   Evidence: PMID 14598172
   MetaNetX MNXR100687

218. Lecithin-Cholesterol Acyltransferase (MAR01475), EC 2.3.1.43
   cholesterol + PC-LD pool -> cholesterol-ester pool + 2-lysolecithin pool  (extracellular)
   Genes: LCAT
   Evidence: PMID 11435418, 11966470
   MetaNetX MNXR101020

219. Transport into the Mitochondria (Carnitine) (MAR01482)
   tetracosanoylcarnitine [cytosol] <-> tetracosanoylcarnitine [mitochondria]
   Genes: SLC25A20
   MetaNetX MNXR101064

220. Transport into the Mitochondria (Carnitine) (MAR01486), EC 4.4.1.5
   (6Z,9Z)-octadecadienoylcarnitine [cytosol] <-> (6Z,9Z)-octadecadienoylcarnitine [mitochondria]
   Genes: SLC25A20
   MetaNetX MNXR101102

221. Transport into the Mitochondria (Carnitine) (MAR01487)
   linoleic-carnitine [cytosol] <-> linoleic-carnitine [mitochondria]
   Genes: SLC25A20
   MetaNetX MNXR101106

222. Transport into the Mitochondria (Carnitine) (MAR01492)
   gamma-linolenoylcarnitine [cytosol] <-> gamma-linolenoylcarnitine [mitochondria]
   Genes: SLC25A20
   MetaNetX MNXR101113

223. Malonyl Coenzyme A-Acp Transacylase, Mitochondrial (MAR01517), EC 2.3.1.39
   malonyl-CoA + [ACP] <-> CoA + malonyl-[ACP]  (mitochondria)
   Genes: MCAT
   Evidence: PMID 12882974
   MetaNetX MNXR101421

224. Transport into the Mitochondria (Carnitine) (MAR01559), EC 1.14.13.39
   (15Z)-tetracosenoylcarnitine [cytosol] <-> (15Z)-tetracosenoylcarnitine [mitochondria]
   Genes: SLC25A20
   MetaNetX MNXR102023

225. Transport into the Cytosol from Peroxisome (Carnitine) (MAR01587)
   O-propanoylcarnitine [peroxisome] -> O-propanoylcarnitine [cytosol]
   Evidence: PMID 7654220
   MetaNetX MNXR102418

226. Transport into the Mitochondria from Cytosol (Carnitine) (MAR01588)
   O-propanoylcarnitine [cytosol] <-> O-propanoylcarnitine [mitochondria]
   Genes: SLC25A20
   Evidence: PMID 7654220
   MetaNetX MNXR102418

227. Pentadecanoate Transport into the Mitochondria (MAR01671), EC 4.2.1.17
   pentadecanoylcarnitine [cytosol] <-> pentadecanoylcarnitine [mitochondria]
   Genes: SLC25A20
   Evidence: PMID 14598172
   MetaNetX MNXR103324

228. Peroxisomal Acyl Coenzyme A Thioesterase (MAR01675)
   H2O + (3R)-phytanoyl-CoA -> CoA + H+ + (3R)-phytanic acid  (peroxisome)
   Genes: ACOT2
   Evidence: PMID 10944470
   MetaNetX MNXR103328

229. Transport into the Mitochondria (Carnitine) (MAR01721), EC 2.4.99.7
   (6Z,9Z,12Z,15Z)-octadecatetraenoylcarnitine [cytosol] <-> (6Z,9Z,12Z,15Z)-octadecatetraenoylcarnitine [mitochondria]
   Genes: SLC25A20
   MetaNetX MNXR104603

230. Transport into the Mitochondria (Carnitine) (MAR01755)
   (9Z,12Z,15Z,18Z,21Z)-tetracosapentaenoylcarnitine [cytosol] <-> (9Z,12Z,15Z,18Z,21Z)-tetracosapentaenoylcarnitine [mitochondria]
   Genes: SLC25A20
   MetaNetX MNXR104786

231. Transport into the Mitochondria (Carnitine) (MAR01763), EC 3.6.1.15
   (6Z,9Z,12Z,15Z,18Z)-tetracosapentaenoylcarnitine [cytosol] <-> (6Z,9Z,12Z,15Z,18Z)-tetracosapentaenoylcarnitine [mitochondria]
   Genes: SLC25A20
   MetaNetX MNXR104790

232. Transport into the Mitochondria (Carnitine) (MAR01775)
   (9Z,12Z,15Z,18Z)-tetracosatetraenoylcarnitine [cytosol] <-> (9Z,12Z,15Z,18Z)-tetracosatetraenoylcarnitine [mitochondria]
   Genes: SLC25A20
   MetaNetX MNXR104794

233. Transport into the Mitochondria (Carnitine) (MAR01799), EC 1.11.1.7
   (5Z,8Z,11Z,14Z,17Z)-eicosapentaenoylcarnitine [cytosol] <-> (5Z,8Z,11Z,14Z,17Z)-eicosapentaenoylcarnitine [mitochondria]
   Genes: SLC25A20
   MetaNetX MNXR104904

234. Transport into the Mitochondria (Carnitine) (MAR01814), EC 2.7.1.28
   tetradecenoylcarnitine(5) [cytosol] <-> tetradecenoylcarnitine(5) [mitochondria]
   Genes: SLC25A20
   MetaNetX MNXR104751

235. Long-Chain-Fatty-Acid---Coa Ligase (MAR02310), EC 6.2.1.3
   ATP + CoA + palmitolate -> AMP + PPi + (2E)-hexadecenoyl-CoA  (endoplasmic reticulum)
   Genes: ACSL4 or ACSL3 or ACSBG2 or SLC27A2 or ACSL1 or ACSL6 or ACSL5
   Evidence: PMID 8584017
   MetaNetX MNXR105452

236. Long-Chain-Fatty-Acid---Coa Ligase (MAR02313), EC 6.2.1.3
   ATP + CoA + 8 H+ + stearidonic acid -> AMP + PPi + stearoyl-CoA  (endoplasmic reticulum)
   Genes: ACSL4 or ACSL3 or ACSBG2 or SLC27A2 or ACSL1 or ACSL6 or ACSL5
   Evidence: PMID 8584017

237. Long-Chain-Fatty-Acid---Coa Ligase (MAR02314), EC 6.2.1.3
   ATP + CoA + linolenate -> AMP + gamma-linolenoyl-CoA + PPi  (endoplasmic reticulum)
   Genes: ACSL4 or ACSL3 or ACSBG2 or SLC27A2 or ACSL1 or ACSL6 or ACSL5
   Evidence: PMID 8584017
   MetaNetX MNXR105453

238. MAR03393, EC 3.3.2.9
   gamma-linolenoyl-CoA + H+ + malonyl-CoA -> CO2 + CoA + 3-oxo-dihomo-gamma-linolenoyl-CoA  (endoplasmic reticulum)
   Genes: ELOVL5 or ELOVL1 or ELOVL6 or ELOVL2
   Evidence: PMID 10970790

239. Long-Chain-Acyl Coenzyme A Dehydrogenase (MAR02381), EC 2.3.1.86
   3-oxooleoyl-CoA + CoA -> acetyl-CoA + palmitoleoyl-CoA  (mitochondria)
   Genes: HADHB or ACAA2

240. 3-Hydroxyacyl Coenzyme A Dehydrogenase (MAR02492), EC 1.1.1.35
   NAD+ + (3S)-3-hydroxylinoleoyl-CoA <-> H+ + NADH + 3-oxolinoleoyl-CoA  (cytosol)
   Evidence: PMID 7846063
   MetaNetX MNXR103448

241. Long-Chain-Fatty-Acid- Coenzyme A Ligase (MAR02786), EC 6.2.1.3
   ATP + CoA + linoleate -> AMP + linoleoyl-CoA + PPi  (mitochondria)
   Genes: ACSL4 or ACSL3 or ACSL1 or ACSL6 or ACSL5
   Evidence: PMID 10479480, 10675551, 11707336, 9784915

242. Beta Oxidation of Fatty Acid (MAR00785), EC 4.2.1.74
   5 CoA + 3 FAD + 5 H2O + linoleoyl-CoA + 5 NAD+ -> 5 acetyl-CoA + 3 FADH2 + 5 H+ + 5 NADH + octanoyl-CoA  (mitochondria)
   Genes: ACADM or ACADS
   MetaNetX MNXR99321

243. Fatty Acid Beta Oxidation (C18:2->C18:2Oh), Mitochondrial (MAR05357)
   FAD + H2O + linoleoyl-CoA -> FADH2 + 3-Hydroxyoctadecadienoyl Coenzyme A  (mitochondria)
   Genes: ACADVL and HADHA
   Evidence: PMID 9510849

244. Transport of 3-Hydroxyoctadecadienoyl Coenzyme A from Mitochondria into Cytosol (MAR06688)
   3-Hydroxyoctadecadienoyl Coenzyme A [mitochondria] <-> 3-Hydroxyoctadecadienoyl Coenzyme A [cytosol]
   Genes: DBI
   Evidence: PMID 20511713, 11859412, 16908521, 8001684

245. Long-Chain-Fatty-Acid- Coenzyme A Ligase (MAR02802), EC 6.2.1.3
   ATP + CoA + linoleate -> AMP + linoleoyl-CoA + PPi  (peroxisome)
   Genes: ACSL4 or ACSL3 or SLC27A2 or ACSL1 or ACSL6 or ACSL5
   Evidence: PMID 10479480, 10675551, 11707336, 9784915

246. Palmitoyl Coenzyme A:L-Carnitine O-Palmitoyltransferase (MAR02122), EC 2.3.1.21
   L-carnitine + linoleoyl-CoA -> CoA + linoleic-carnitine  (peroxisome)
   Genes: CPT1A and CPT2
   Evidence: PMID 1735445, 1988962, 2355017, 6361812, 7892212
   MetaNetX MNXR101105

247. 3-Hydroxyacyl Coenzyme A Dehydrogenase (MAR02820), EC 1.1.1.35
   NAD+ + (3S)-3-hydroxy-cis,cis-palmito-7,10-dienoyl-CoA <-> H+ + NADH + 3-oxo-cis,cis-7,10-hexadecadienoyl-CoA  (cytosol)
   Evidence: PMID 10407780, 7775433
   MetaNetX MNXR103515

248. 3-Hydroxyacyl Coenzyme A Dehydrogenase (MAR02826), EC 1.1.1.35
   NAD+ + 3(S)-hydroxy-(5Z,8Z)-tetradecadienoyl-CoA <-> H+ + NADH + 3-oxo-cis,cis-5,8-tetradecadienoyl-CoA  (cytosol)
   Evidence: PMID 11451959
   MetaNetX MNXR103516

249. 3-Hydroxyacyl Coenzyme A Dehydrogenase (MAR02828), EC 1.1.1.35
   NAD+ + (3S)-3-hydroxydodec-cis-6-enoyl-CoA <-> H+ + NADH + 3-oxolaur-6-cis-enoyl-CoA  (cytosol)
   Evidence: PMID 11451959
   MetaNetX MNXR103517

250. 3-Hydroxyacyl Coenzyme A Dehydrogenase (MAR03266), EC 1.1.1.35
   NAD+ + (S)-3-hydroxypalmitoleoyl-CoA <-> H+ + NADH + 3-oxopalmitoleoyl-CoA  (cytosol)
   Evidence: PMID 11427448, 7923814, 8319713, 9920399
   MetaNetX MNXR103757

251. 3-Hydroxyacyl Coenzyme A Dehydrogenase (MAR03267), EC 1.1.1.35
   NAD+ + cis-(3S)-hydroxytetradec-7-enoyl-CoA <-> H+ + NADH + 3-oxomyrist-7-enoyl-CoA  (cytosol)
   Evidence: PMID 11427448, 7923814, 8319713, 9920399
   MetaNetX MNXR103758

252. 3-Hydroxyacyl Coenzyme A Dehydrogenase (MAR03268), EC 1.1.1.35
   NAD+ + 3(S)-3-Hydroxydodecen-(5Z)-Oyl Coenzyme A <-> H+ + NADH + 3-Oxolaur-Cis-5-Enoyl Coenzyme A  (cytosol)
   Evidence: PMID 11427448
   MetaNetX MNXR103759

253. Long-Chain-Fatty-Acid- Coenzyme A Ligase (MAR03273), EC 6.2.1.3
   ATP + CoA + palmitolate -> AMP + palmitoleoyl-CoA + PPi  (mitochondria)
   Genes: ACSL4 or ACSL3 or ACSL1 or ACSL6 or ACSL5
   Evidence: PMID 10479480, 9784915

254. Long-Chain-Fatty-Acid- Coenzyme A Ligase (MAR03274), EC 6.2.1.3
   ATP + CoA + palmitolate -> AMP + palmitoleoyl-CoA + PPi  (peroxisome)
   Genes: ACSL4 or ACSL3 or SLC27A2 or ACSL1 or ACSL6 or ACSL5
   Evidence: PMID 10479480, 9784915

255. MAR03291, EC 1.3.99.3
   FADH2 + Trans,Cis-Dodeca-2,5-Dienoyl Coenzyme A <-> (5Z)-dodecenoyl-CoA + FAD  (mitochondria)
   Genes: ACADL or ACADM or ACOX1 or ACADSB
   Evidence: PMID 1047780, 11135616, 8973539

256. MAR03295, EC 1.3.99.3
   FADH2 + Trans,Cis-Dodeca-2,5-Dienoyl Coenzyme A <-> (5Z)-dodecenoyl-CoA + FAD  (peroxisome)
   Genes: ACOX3 or ACOX1
   Evidence: PMID 1047780, 11135616, 8973539

257. Enoyl Coenzyme A Hydratase (MAR03297), EC 4.2.1.17
   H2O + Trans,Cis-Dodeca-2,5-Dienoyl Coenzyme A <-> 3(S)-3-Hydroxydodecen-(5Z)-Oyl Coenzyme A  (mitochondria)
   Genes: HADHA or ECHS1 or HADHB
   Evidence: PMID 10407780, 7923814, 9568246, 9920399

258. 3-Hydroxyacyl Coenzyme A Dehydrogenase (MAR03269), EC 1.1.1.35
   NAD+ + 3(S)-3-Hydroxydodecen-(5Z)-Oyl Coenzyme A <-> H+ + NADH + 3-Oxolaur-Cis-5-Enoyl Coenzyme A  (mitochondria)
   Genes: HADHA or HSD17B10
   Evidence: PMID 11427448

259. Enoyl Coenzyme A Hydratase (MAR03299), EC 4.2.1.17
   H2O + Trans,Cis-Dodeca-2,5-Dienoyl Coenzyme A <-> 3(S)-3-Hydroxydodecen-(5Z)-Oyl Coenzyme A  (peroxisome)
   Genes: EHHADH
   Evidence: PMID 10407780, 7923814, 9568246, 9920399

260. 3-Hydroxyacyl Coenzyme A Dehydrogenase (MAR03270), EC 1.1.1.35
   NAD+ + 3(S)-3-Hydroxydodecen-(5Z)-Oyl Coenzyme A <-> H+ + NADH + 3-Oxolaur-Cis-5-Enoyl Coenzyme A  (peroxisome)
   Genes: EHHADH or HSD17B4
   Evidence: PMID 11427448

261. Acyl Coenzyme A Oxidase (MAR03371), EC 1.3.3.6
   cis,cis-myristo-5,8-dienoyl-CoA + O2 -> H2O2 + trans-2-cis,cis-5,8-tetradecatrienoyl-CoA  (mitochondria)
   Genes: ACOX1
   Evidence: PMID 10407780, 7775433

262. Dodecenoyl Coenzyme A Isomerase (MAR03374), EC 5.3.3.8
   trans-2-cis,cis-5,8-tetradecatrienoyl-CoA <-> (3E,5Z,8Z)-Tetradecatrienoyl Coenzyme A  (mitochondria)
   Genes: ECI1 or ECI2
   Evidence: PMID 10407780, 7775433

263. MAR03376, EC 2.3.1.16
   (3E,5Z,8Z)-Tetradecatrienoyl Coenzyme A <-> Trans-2-Cis,Cis-4,8-Tetradecatrienoyl Coenzyme A  (mitochondria)
   Genes: ECH1
   Evidence: PMID 10407780, 7775433

264. 2,4-Dienoyl Coenzyme A Reductase (NADPH) (MAR03377), EC 1.3.1.34
   H+ + NADPH + Trans-2-Cis,Cis-4,8-Tetradecatrienoyl Coenzyme A <-> NADP+ + Trans-3-Cis-8-Tetradecadienoyl Coenzyme A  (mitochondria)
   Genes: DECR1
   Evidence: PMID 10407780, 7775433

265. Dodecenoyl Coenzyme A Isomerase (MAR03378), EC 5.3.3.8
   Trans-2-Cis-8-Tetradecadienoyl Coenzyme A <-> Trans-3-Cis-8-Tetradecadienoyl Coenzyme A  (mitochondria)
   Genes: ECI1 or ECI2
   Evidence: PMID 10407780, 7775433

266. Enoyl Coenzyme A Hydratase (MAR03379), EC 4.2.1.17
   H2O + Trans-2-Cis-8-Tetradecadienoyl Coenzyme A <-> (3S)-3-Hydroxy-Cis-8-Tetradecenoyl Coenzyme A  (mitochondria)
   Genes: HADHA or ECHS1 or HADHB
   Evidence: PMID 10407780, 7775433

267. 3-Hydroxyacyl Coenzyme A Dehydrogenase (MAR03380), EC 1.1.1.35
   NAD+ + (3S)-3-Hydroxy-Cis-8-Tetradecenoyl Coenzyme A <-> H+ + NADH + 3-Oxo-Cis-8-Tetradecenoyl Coenzyme A  (mitochondria)
   Genes: HADHA or HSD17B10
   Evidence: PMID 10407780, 7775433

268. Phytanate- Coenzyme A Ligase (MAR03388), EC 6.2.1.24
   ATP + CoA + (3S)-phytanic acid -> AMP + PPi + 3(S)-Phytanoyl Coenzyme A  (cytosol)
   Evidence: PMID 11356164
   MetaNetX MNXR103785

269. Phytanate- Coenzyme A Ligase (MAR03389), EC 6.2.1.24
   ATP + CoA + (3S)-phytanic acid -> AMP + PPi + 3(S)-Phytanoyl Coenzyme A  (peroxisome)
   Genes: SLC27A2
   Evidence: PMID 11356164

270. Phytanoyl Coenzyme A Dioxygenase (MAR03384), EC 1.14.11.18
   AKG + O2 + 3(S)-Phytanoyl Coenzyme A -> CO2 + succinate + 3(S)-2-Hydroxyphytanoyl Coenzyme A  (peroxisome)
   Genes: PHYH
   Evidence: PMID 8954107

271. MAR03385, EC 1.2.1.3
   3(S)-2-Hydroxyphytanoyl Coenzyme A <-> 2(S)-pristanal + formyl-CoA  (peroxisome)
   Genes: HACL1
   Evidence: PMID 10468558

272. Long-Chain-Aldehyde Dehydrogenase (MAR03386), EC 1.2.1.48
   2(S)-pristanal + H2O + NAD+ <-> 2 H+ + NADH + (2S)-pristanic acid  (peroxisome)
   Genes: ALDH3A2
   Evidence: PMID 11356164, 9662422
   MetaNetX MNXR95747

273. Long-Chain-Fatty-Acid- Coenzyme A Ligase (MAR03387), EC 6.2.1.3
   ATP + CoA + (2S)-pristanic acid -> (2S)-pristanoyl-CoA + AMP + PPi  (peroxisome)
   Genes: ACSL4 or ACSBG1 or ACOT2 or ACSL3 or ACSBG2 or SLC27A2 or ACSL1 or ACSL6 or ACOT4 or ACSL5
   Evidence: PMID 11060359, 11356164

274. Fatty Acid Activation (C15), Peroxisomal (MAR05183)
   ATP + CoA + (2S)-pristanic acid -> AMP + PPi + Pristanoyl Coenzyme A  (peroxisome)
   Genes: SLC27A2
   Evidence: PMID 11591435, 10198260
   MetaNetX MNXR99180

275. Peroxisomal Lumped Long Chain Fatty Acid Oxidation (MAR01600), EC 3.1.4.17
   3 CoA + 2 FAD + 3 H2O + 3 NAD+ + Pristanoyl Coenzyme A -> acetyl-CoA + 2 FADH2 + 5 H+ + 3 NADH + 2 propanoyl-CoA + 4,8-Dimethylnonanoyl Coenzyme A  (peroxisome)
   Genes: ACAA1 and ACOX3 and EHHADH and HSD17B4
   Evidence: PMID 11591435, 12814641, 15599942, 1679347, 7487879, 8188243
   MetaNetX MNXR102497

276. Carnitine Dimethyl Nonanoyl Transferase, Revsible, Peroxisomal (MAR00139), EC 2.3.1.7
   L-carnitine + 4,8-Dimethylnonanoyl Coenzyme A <-> CoA + 4,8-dimethylnonanoylcarnitine  (peroxisome)
   Genes: CROT or CRAT
   Evidence: PMID 15464416, 7829107
   MetaNetX MNXR96377

277. Peroxisomal Acyl Coenzyme A Thioesterase (MAR01674)
   H2O + Pristanoyl Coenzyme A -> CoA + H+ + (2S)-pristanic acid  (peroxisome)
   Genes: ACOT2
   Evidence: PMID 10944470
   MetaNetX MNXR103327

278. Fatty Acid Beta Oxidation (C15Br->C13Br), Peroxisomal (MAR05184)
   CoA + FAD + H2O + NAD+ + Pristanoyl Coenzyme A -> 4,8,12-trimethyltridecanoyl-CoA + FADH2 + H+ + NADH + propanoyl-CoA  (peroxisome)
   Genes: ACAA1 and ACOX3 and EHHADH and HSD17B4
   Evidence: PMID 11591435

279. Fatty Acid Beta Oxidation (C13Br->C11Br), Peroxisomal (MAR05108)
   4,8,12-trimethyltridecanoyl-CoA + CoA + FAD + H2O + NAD+ -> acetyl-CoA + FADH2 + H+ + NADH + 2,6,10-Trimethyl Undecanoyl Coenzyme A  (peroxisome)
   Genes: ACAA1 and ACOX3 and EHHADH and HSD17B4
   Evidence: PMID 11591435

280. Fatty Acid Beta Oxidation (C11Br->C9Br), Peroxisomal (MAR05028)
   CoA + FAD + H2O + NAD+ + 2,6,10-Trimethyl Undecanoyl Coenzyme A -> FADH2 + H+ + NADH + propanoyl-CoA + 4,8-Dimethylnonanoyl Coenzyme A  (peroxisome)
   Genes: ACAA1 and ACOX3 and EHHADH and HSD17B4
   Evidence: PMID 11591435

281. MAR03390, EC 1.14.13.30
   (2R)-pristanic acid + ATP + CoA -> AMP + PPi + (2R)-pristanoyl-CoA  (cytosol)
   Evidence: PMID 11356164
   MetaNetX MNXR103786

282. MAR03394, EC 3.3.2.9
   H+ + NADPH + trans-2-cis,cis,cis-8,11,14-eicosatetraenoyl-CoA <-> dihomo-gamma-linolenoyl-CoA + NADP+  (endoplasmic reticulum)
   Genes: ELOVL1
   Evidence: PMID 10970790
   MetaNetX MNXR103789

283. MAR03494
   dihomo-gamma-linolenoyl-CoA + H+ + malonyl-CoA -> CO2 + CoA + 3-oxo-docosa-cis,cis,cis-10,13,16-trienoyl-CoA  (endoplasmic reticulum)
   Genes: ELOVL5 or ELOVL1 or ELOVL6 or ELOVL2
   Evidence: PMID 10970790

284. MAR03495, EC 6.2.1.3
   H+ + NADPH + 3-oxo-docosa-cis,cis,cis-10,13,16-trienoyl-CoA <-> NADP+ + 3(S)-hydroxy-10,13,16-all-cis-docosatrienoyl-CoA  (endoplasmic reticulum)
   Genes: ELOVL1
   Evidence: PMID 10970790

285. MAR03496, EC 1.3.1.70
   3(S)-hydroxy-10,13,16-all-cis-docosatrienoyl-CoA <-> H2O + trans,cis,cis,cis-2,10,13,16-docosatetraenoyl-CoA  (endoplasmic reticulum)
   Genes: ELOVL1
   Evidence: PMID 10970790

286. MAR03497, EC 2.3.1.16
   H+ + NADPH + trans,cis,cis,cis-2,10,13,16-docosatetraenoyl-CoA <-> 10,13,16-docosatrienoyl-CoA + NADP+  (endoplasmic reticulum)
   Genes: ELOVL1
   Evidence: PMID 10970790

287. MAR03399, EC 3.3.2.9
   (6Z,9Z,12Z,15Z)-octadecatetraenoyl-CoA + H+ + malonyl-CoA -> CO2 + CoA + 3-keto-eicosa-8,11,14,17-all-cis-tetraenoyl-CoA  (endoplasmic reticulum)
   Genes: ELOVL5 or ELOVL1 or ELOVL6 or ELOVL2
   Evidence: PMID 10970790

288. MAR03401, EC 3.1.3.59
   H+ + NADPH + 3-keto-eicosa-8,11,14,17-all-cis-tetraenoyl-CoA <-> NADP+ + 3(S)-hydroxy-all-cis-8,11,14,17-eicosatetraenoyl-CoA  (endoplasmic reticulum)
   Genes: ELOVL1
   Evidence: PMID 10970790

289. MAR03402
   3(S)-hydroxy-all-cis-8,11,14,17-eicosatetraenoyl-CoA <-> H2O + eicosa-(2E,8Z,11Z,14Z,17Z)-pentaenoyl-CoA  (endoplasmic reticulum)
   Genes: ELOVL1
   Evidence: PMID 10970790

290. MAR03395
   H+ + NADPH + eicosa-(2E,8Z,11Z,14Z,17Z)-pentaenoyl-CoA <-> (8Z,11Z,14Z,17Z)-eicosatetraenoyl-CoA + NADP+  (endoplasmic reticulum)
   Genes: ELOVL1
   Evidence: PMID 10970790

291. MAR03500
   (8Z,11Z,14Z,17Z)-eicosatetraenoyl-CoA + H+ + malonyl-CoA -> CO2 + CoA + 3-oxo-docosa-10,13,16,19-all-cis-tetraenoyl-CoA  (endoplasmic reticulum)
   Genes: ELOVL5 or ELOVL1 or ELOVL6 or ELOVL2
   Evidence: PMID 10970790

292. MAR03502, EC 6.2.1.3
   H+ + NADPH + 3-oxo-docosa-10,13,16,19-all-cis-tetraenoyl-CoA <-> NADP+ + 3(S)-hydroxy-docosa-10,13,16,19-all-cis-tetraenoyl-CoA  (endoplasmic reticulum)
   Genes: ELOVL1
   Evidence: PMID 10970790

293. MAR03504
   3(S)-hydroxy-docosa-10,13,16,19-all-cis-tetraenoyl-CoA <-> H2O + trans,cis,cis,cis,cis-2,10,13,16,19-docosapentaenoyl-CoA  (endoplasmic reticulum)
   Genes: ELOVL1
   Evidence: PMID 10970790

294. MAR03499, EC 1.1.1.35
   H+ + NADPH + trans,cis,cis,cis,cis-2,10,13,16,19-docosapentaenoyl-CoA <-> 10,13,16,19-docosatetraenoyl-CoA + NADP+  (endoplasmic reticulum)
   Genes: ELOVL1
   Evidence: PMID 10970790